Lactobacillus rhamnosus strain Lrh30 (Tjmoutinho/Lactobacillus): Cysteine and methionine metabolism
Organism: Lacticaseibacillus rhamnosus
9 reactions and 14 genes.
The model file names no subsystems; reactions are grouped by the subsystem or pathway that their identifiers have in BiGG, VMH, KEGG or MetaCyc, so a group may be only a fragment of its pathway.

1. Methylthioadenosine methylthioribohydrolase, EC 3.2.2.16, 3.2.2.9
   H2O + 5-Methylthioadenosine <-> Adenine + 5-Methylthio-D-ribose  (cytosol)
   Genes: 47715_._156_._peg_._2890 and 47715_._156_._peg_._2890

2. S-Adenosyl-L-homocysteine homocysteinylribohydrolase, EC 3.2.2.9
   H2O + S-Adenosyl-homocysteine <-> Adenine + S-Ribosylhomocysteine  (cytosol)
   Genes: 47715_._156_._peg_._2890 and 47715_._156_._peg_._2890

3. 5-Methyltetrahydropteroyltri-L-glutamate:L-homocysteine S-methyltransferase, EC 2.1.1.14
   Homocysteine + 5-Methyltetrahydropteroyltri-L-glutamate <-> L-Methionine + Tetrahydropteroyltri-L-glutamate  (cytosol)
   Genes: 47715_._156_._peg_._1876

4. ATP:L-methionine S-adenosyltransferase, EC 2.5.1.6
   H2O + ATP + L-Methionine -> Phosphate + PPi + S-Adenosyl-L-methionine + H+  (cytosol)
   Genes: 47715_._156_._peg_._2440

5. 2-keto-4-methylthiobutyrate transamination, EC 2.6.1.5, 2.6.1.57
   L-Glutamate + 4-methylthio 2-oxobutyrate <-> 2-Oxoglutarate + L-Methionine  (cytosol)
   Genes: 47715_._156_._peg_._1072

6. 3-Mercaptolactate:NAD+ oxidoreductase, EC 1.1.1.27
   NAD + 3-Mercaptolactate <-> NADH + H+ + Mercaptopyruvate  (cytosol)
   Genes: 47715_._156_._peg_._1471 or 47715_._156_._peg_._1747 or 47715_._156_._peg_._2739 or 47715_._156_._peg_._936

7. Succinyl-CoA:L-homoserine O-succinyltransferase, EC 2.3.1.46
   Succinyl-CoA + L-Homoserine -> CoA + O-Succinyl-L-homoserine  (cytosol)
   Genes: 47715_._156_._peg_._1849

8. O3-acetyl-L-serine:hydrogen-sulfide 2-amino-2-carboxyethyltransferase, EC 2.5.1.47, 2.5.1.65
   H2S + O-Acetyl-L-serine -> Acetate + L-Cysteine  (cytosol)
   Genes: 47715_._156_._peg_._1850

9. L-Cysteine hydrogen-sulfide-lyase (deaminating; pyruvate-forming), EC 4.1.99.1, 4.4.1.1, 4.4.1.28
   H2O + L-Cysteine -> NH3 + Pyruvate + H+ + H2S  (cytosol)
   Genes: (47715_._156_._peg_._1853 or 47715_._156_._peg_._1854) or (47715_._156_._peg_._2001 or 47715_._156_._peg_._2002)